Toluene degradation (SMP0646324)

Organism: actinobacillus succinogenes 130Z
Category: Metabolite Pathway / Metabolic
Propagated by homology from SMP0246278

Description:
Toluene degradation allows bacteria to use toluene, a common environmental pollutant, as both a carbon and energy source. Toluene enters the bacterial cell by passive diffusion due to its hydrophobic nature. Once within the cell, toluene undergoes a variety of enzymatic reactions. The first step is for the Gamma-Subunit of benzylsuccinate synthase to convert it into benzylsuccinate. This intermediate is then converted to Benzylsuccinyl-CoA by subunit of Benzylsuccinate CoA-transferases. Subsequently, Benzylsuccinyl-CoA undergoes a series of enzymatic reactions to form Benzoylsuccinyl-CoA, and finally benzoyl-CoA, which enters the benzoate degradation pathway, providing the bacteria with energy and carbon for growth and survival.